Arachidonic acid metabolism in Lactobacillus casei (strain ATCC 334)
Subsystem of Path2Models BMID000000141645, a genome-scale metabolic model of Lactobacillus casei (strain ATCC 334). It holds 2 reactions and 1 gene.
The model assigns no subsystems; reactions are grouped by the KEGG pathway of their KEGG reaction, so a group may be only a fragment of its pathway. Arrows are two-way because the pipeline did not curate directions.

reaction | equation | compartment | EC | gene rule | PMID
Glutathione: 15-HPETE oxidoreductase | 15(S)-HPETE(1-) + 2 glutathione <=> glutathione disulfide(2-) + H2O + 15(S)-HETE(1-) | intracellular | 1.11.1.9 | LSEI_0893 | -
Glutathione: 5-HPETE oxidoreductase | 2 glutathione + 5(S)-HPTE <=> glutathione disulfide(2-) + H2O + 5-hydroxy-6E,8Z,11Z,14Z-icosatetraenoate | intracellular | 1.11.1.9 | LSEI_0893 | -